A KEGG organism pathway
Organism: Epinephelus fuscoguttatus (brown-marbled grouper) (Eukaryotes > Animals > Fishes > other Teleostei) (part 1 of 3)
Derived from the reference map by orthology, which does not show that the pathway is active here.

Reaction sequence 1:
1) Glycine <=> 5-Aminolevulinate. Succinyl-CoA + Glycine <=> 5-Aminolevulinate + CoA + CO2 (R00830, EC 2.3.1.37). Catalysed by 5-aminolevulinate synthase: 125891399, alas2 (125891684), alas1 (125892309).
2) 5-Aminolevulinate <=> Porphobilinogen. 2 5-Aminolevulinate <=> Porphobilinogen + 2 H2O (R00036, EC 4.2.1.24). Catalysed by porphobilinogen synthase: alad (125906211).
3) Porphobilinogen <=> Hydroxymethylbilane. 4 Porphobilinogen + H2O <=> Hydroxymethylbilane + 4 Ammonia (R00084, EC 2.5.1.61). Catalysed by hydroxymethylbilane synthase: 125889178.
4) Hydroxymethylbilane <=> Uroporphyrinogen III. Hydroxymethylbilane <=> Uroporphyrinogen III + H2O (R03165, EC 4.2.1.75). Catalysed by uroporphyrinogen-III synthase: uros (125881147).
5) Uroporphyrinogen III <=> Coproporphyrinogen III. Uroporphyrinogen III <=> Coproporphyrinogen III + 4 CO2 (R03197, EC 4.1.1.37). Catalysed by uroporphyrinogen decarboxylase: urod (125901953).
6) Coproporphyrinogen III <=> Protoporphyrinogen IX. Coproporphyrinogen III + Oxygen <=> Protoporphyrinogen IX + 2 CO2 + 2 H2O (R03220, EC 1.3.3.3). Catalysed by coproporphyrinogen III oxidase: cpox (125896200).
7) Protoporphyrinogen IX <=> Protoporphyrin. Protoporphyrinogen IX + 3 Oxygen <=> Protoporphyrin + 3 Hydrogen peroxide (R03222, EC 1.3.3.4). Catalysed by protoporphyrinogen/coproporphyrinogen III oxidase: ppox (125892862).
8) Protoporphyrin <=> Heme. Protoporphyrin + Fe2+ <=> Heme + 2 H+ (R00310, EC 4.98.1.1). Catalysed by protoporphyrin/coproporphyrin ferrochelatase: fech (125905560).

Reaction sequence 2:
1) Acetyl-CoA <=> Acetoacetyl-CoA. 2 Acetyl-CoA <=> CoA + Acetoacetyl-CoA (R00238, EC 2.3.1.16, 2.3.1.9). Catalysed by acetyl-CoA C-acetyltransferase: acat2 (125896912), acat1 (125897985); acetyl-CoA acyltransferase 2: acaa2 (125890570); acetyl-CoA acyltransferase: hadhb (125896960); acetyl-CoA acyltransferase 1: acaa1 (125886370).
2) Acetoacetyl-CoA + Acetyl-CoA <=> (S)-3-Hydroxy-3-methylglutaryl-CoA. (S)-3-Hydroxy-3-methylglutaryl-CoA + CoA <=> Acetyl-CoA + H2O + Acetoacetyl-CoA (R01978, EC 2.3.3.10). Catalysed by hydroxymethylglutaryl-CoA synthase: hmgcs1 (125905821).
3) (S)-3-Hydroxy-3-methylglutaryl-CoA <=> (R)-Mevalonate. (R)-Mevalonate + CoA + 2 NADP+ <=> (S)-3-Hydroxy-3-methylglutaryl-CoA + 2 NADPH + 2 H+ (R02082, EC 1.1.1.34). Catalysed by hydroxymethylglutaryl-CoA reductase (NADPH): 125878674, hmgcra (125890946).
4) (R)-Mevalonate <=> (R)-5-Phosphomevalonate. ATP + (R)-Mevalonate <=> ADP + (R)-5-Phosphomevalonate (R02245, EC 2.7.1.36). Catalysed by mevalonate kinase: mvk (125889873).
5) (R)-5-Phosphomevalonate <=> (R)-5-Diphosphomevalonate. ATP + (R)-5-Phosphomevalonate <=> ADP + (R)-5-Diphosphomevalonate (R03245, EC 2.7.4.2). Catalysed by phosphomevalonate kinase: pmvk (125893953).
6) (R)-5-Diphosphomevalonate <=> Isopentenyl diphosphate. ATP + (R)-5-Diphosphomevalonate <=> ADP + Orthophosphate + Isopentenyl diphosphate + CO2 (R01121, EC 4.1.1.33). Catalysed by diphosphomevalonate decarboxylase: mvda (125882006).
7) Isopentenyl diphosphate <=> Dimethylallyl diphosphate (R01123, EC 5.3.3.2). Catalysed by isopentenyl-diphosphate Delta-isomerase: idi1 (125881635).

Reaction sequence 3:
1) Dimethylallyl diphosphate + Isopentenyl diphosphate <=> Geranyl diphosphate. Dimethylallyl diphosphate + Isopentenyl diphosphate <=> Diphosphate + Geranyl diphosphate (R01658, EC 2.5.1.1). Catalysed by farnesyl diphosphate synthase: fdps (125893557); geranylgeranyl diphosphate synthase, type III: ggps1 (125903371).
2) Geranyl diphosphate + Isopentenyl diphosphate <=> trans,trans-Farnesyl diphosphate. Geranyl diphosphate + Isopentenyl diphosphate <=> Diphosphate + trans,trans-Farnesyl diphosphate (R02003, EC 2.5.1.10). Catalysed by farnesyl diphosphate synthase: fdps; geranylgeranyl diphosphate synthase, type III: ggps1.
3) trans,trans-Farnesyl diphosphate + Isopentenyl diphosphate <=> Geranylgeranyl diphosphate. trans,trans-Farnesyl diphosphate + Isopentenyl diphosphate <=> Diphosphate + Geranylgeranyl diphosphate (R02061, EC 2.5.1.29). Catalysed by geranylgeranyl diphosphate synthase, type III: ggps1.

Reaction sequence 4 (genes listed for only part of it):
1) trans,trans-Farnesyl diphosphate <=> Presqualene diphosphate. 2 trans,trans-Farnesyl diphosphate <=> Diphosphate + Presqualene diphosphate (R00702, EC 2.5.1.21). Catalysed by farnesyl-diphosphate farnesyltransferase: fdft1 (125896923).
2) Presqualene diphosphate <=> Squalene. Presqualene diphosphate + NADPH + H+ <=> Diphosphate + Squalene + NADP+ (R02872, EC 2.5.1.21). Catalysed by farnesyl-diphosphate farnesyltransferase: fdft1.
3) Squalene <=> (S)-2,3-Epoxysqualene. Squalene + Oxygen + [Reduced NADPH---hemoprotein reductase] <=> (S)-2,3-Epoxysqualene + [Oxidized NADPH---hemoprotein reductase] + H2O (R02874, EC 1.14.14.17). Catalysed by squalene monooxygenase: sqlea (125893686).
4) (S)-2,3-Epoxysqualene <=> Lanosterol (R03199, EC 5.4.99.7). Catalysed by lanosterol synthase: lss (125900133).
5) Lanosterol <=> 4,4-Dimethyl-5alpha-cholesta-8,14,24-trien-3beta-ol. Lanosterol + 3 [Reduced NADPH---hemoprotein reductase] + 3 Oxygen <=> 4,4-Dimethyl-5alpha-cholesta-8,14,24-trien-3beta-ol + Formate + 3 [Oxidized NADPH---hemoprotein reductase] + 4 H2O (R05640, EC 1.14.14.154). Catalysed by sterol 14alpha-demethylase: cyp51a1 (125905160).
6) 4,4-Dimethyl-5alpha-cholesta-8,14,24-trien-3beta-ol <=> 14-Demethyllanosterol. 14-Demethyllanosterol + NADP+ <=> 4,4-Dimethyl-5alpha-cholesta-8,14,24-trien-3beta-ol + NADPH + H+ (R05639, EC 1.3.1.70). Catalysed by Delta14-sterol reductase: tm7sf2 (125898859); Delta14-sterol reductase (lamin-B receptor): lbr (125897155).
7) 14-Demethyllanosterol <=> 4alpha-Methylzymosterol-4-carboxylate. 14-Demethyllanosterol + 6 Ferrocytochrome b5 + 3 Oxygen + 6 H+ <=> 4alpha-Methylzymosterol-4-carboxylate + 6 Ferricytochrome b5 + 4 H2O (R07509, EC 1.14.18.9). Catalysed by methylsterol monooxygenase: msmo1 (125886185).
8) 4alpha-Methylzymosterol-4-carboxylate <=> 3-Keto-4-methylzymosterol. 4alpha-Methylzymosterol-4-carboxylate + NADP+ <=> 3-Keto-4-methylzymosterol + NADPH + H+ + CO2 (R07494, EC 1.1.1.170). Catalysed by sterol-4alpha-carboxylate 3-dehydrogenase (decarboxylating): nsdhl (125894135).
9) 3-Keto-4-methylzymosterol <=> 4alpha-Methylzymosterol. 3-Keto-4-methylzymosterol + NADPH + H+ <=> 4alpha-Methylzymosterol + NADP+ (R07495, EC 1.1.1.270). Catalysed by 17beta-estradiol 17-dehydrogenase / 3beta-hydroxysteroid 3-dehydrogenase: hsd17b7 (125895999), 125902137.
10) 4alpha-Methylzymosterol <=> 4alpha-Carboxy-5alpha-cholesta-8,24-dien-3beta-ol. 4alpha-Methylzymosterol + 6 Ferrocytochrome b5 + 3 Oxygen + 6 H+ <=> 4alpha-Carboxy-5alpha-cholesta-8,24-dien-3beta-ol + 6 Ferricytochrome b5 + 4 H2O (R12403, EC 1.14.18.9). Catalysed by methylsterol monooxygenase: msmo1.
11) 4alpha-Carboxy-5alpha-cholesta-8,24-dien-3beta-ol <=> Zymosterone. 4alpha-Carboxy-5alpha-cholesta-8,24-dien-3beta-ol + NADP+ <=> Zymosterone + NADPH + H+ + CO2 (R12404, EC 1.1.1.170). Catalysed by sterol-4alpha-carboxylate 3-dehydrogenase (decarboxylating): nsdhl.
12) Zymosterone <=> Zymosterol. Zymosterone + NADPH + H+ <=> Zymosterol + NADP+ (R12405, EC 1.1.1.270). Catalysed by 17beta-estradiol 17-dehydrogenase / 3beta-hydroxysteroid 3-dehydrogenase: hsd17b7, 125902137.
13) Zymosterol <=> Fecosterol. Reaction R04427. No gene is listed for this step.
14) Fecosterol => Episterol. Reaction R07497. No gene is listed for this step.
15) Episterol <=> 5-Dehydroepisterol. Episterol + 2 Ferrocytochrome b5 + Oxygen + 2 H+ <=> 5-Dehydroepisterol + 2 Ferricytochrome b5 + 2 H2O (R07491, EC 1.14.19.20). Catalysed by Delta7-sterol 5-desaturase: 125888051, sc5d (125898976).
16) 5-Dehydroepisterol <=> Ergosta-5,7,22,24(28)-tetraen-3beta-ol. Reaction R07506. No gene is listed for this step.
17) Ergosta-5,7,22,24(28)-tetraen-3beta-ol <=> Ergosterol. Reaction R05641. No gene is listed for this step.
18) Ergosterol => Vitamin D2. Ergosterol + hn <=> Vitamin D2 (R03677). Non-enzymatic.

Reaction sequence 5 (genes listed for only part of it):
1) D-Ribulose 1,5-bisphosphate <=> 2-Phosphoglycolate + 3-Phospho-D-glycerate. Reaction R03140. No gene is listed for this step.
2) 2-Phosphoglycolate <=> Glycolate. 2-Phosphoglycolate + H2O <=> Glycolate + Orthophosphate (R01334, EC 3.1.3.18). Catalysed by phosphoglycolate phosphatase: pgp (125880275).
3) Glycolate + Oxygen <=> Glyoxylate + Hydrogen peroxide (R00475, EC 1.1.3.15). Catalysed by (S)-2-hydroxy-acid oxidase: hao1 (125878847), hao2 (125900204).
4) Hydrogen peroxide <=> Oxygen. 2 Hydrogen peroxide <=> Oxygen + 2 H2O (R00009, EC 1.11.1.6). Catalysed by catalase: cat (125887057).
5) From the product of step 3: Glyoxylate + L-Glutamate <=> 2-Oxoglutarate + Glycine. Glycine + 2-Oxoglutarate <=> Glyoxylate + L-Glutamate (R00372, EC 2.6.1.44). Catalysed by alanine-glyoxylate transaminase / (R)-3-amino-2-methylpropionate-pyruvate transaminase: 125905648, 125905649; alanine-glyoxylate transaminase / serine-glyoxylate transaminase / serine-pyruvate transaminase: agxta (125896313), agxtb (125902464).
  Alternative to step 5: Glyoxylate => Glycine. L-Alanine + Glyoxylate <=> Pyruvate + Glycine (R00369, EC 2.6.1.44). Catalysed by alanine-glyoxylate transaminase / (R)-3-amino-2-methylpropionate-pyruvate transaminase: 125905648, 125905649; alanine-glyoxylate transaminase / serine-glyoxylate transaminase / serine-pyruvate transaminase: agxta, agxtb.
6) Glycine <=> L-Serine. 5,10-Methylenetetrahydrofolate + Glycine + H2O <=> Tetrahydrofolate + L-Serine (R00945, EC 2.1.2.1). Catalysed by glycine hydroxymethyltransferase: shmt1 (125879244), 125891958, shmt2 (125895395).
7) L-Serine + Glyoxylate <=> Hydroxypyruvate + Glycine (R00588, EC 2.6.1.45). Catalysed by alanine-glyoxylate transaminase / serine-glyoxylate transaminase / serine-pyruvate transaminase: agxta, agxtb.
8) Hydroxypyruvate <=> D-Glycerate. D-Glycerate + NAD+ <=> Hydroxypyruvate + NADH + H+ (R01388, EC 1.1.1.81). Catalysed by glyoxylate/hydroxypyruvate reductase: grhprb (125886468), grhpra (125894835). Alternatively: D-Glycerate + NADP+ <=> Hydroxypyruvate + NADPH + H+ (R01392, EC 1.1.1.79, 1.1.1.81). Catalysed by glyoxylate/hydroxypyruvate reductase: grhprb, grhpra.
9) D-Glycerate <=> 3-Phospho-D-glycerate. Reaction R01514. No gene is listed for this step.
10) From the product of step 7: Glycine <=> Ammonia. Glycine + Tetrahydrofolate + NAD+ <=> 5,10-Methylenetetrahydrofolate + Ammonia + CO2 + NADH + H+ (R01221, EC 1.4.1.27). Catalysed by glycine cleavage system P protein (glycine dehydrogenase): gldc (125890031); dihydrolipoyl dehydrogenase: dldh (125887801); glycine cleavage system T protein (aminomethyltransferase): amt (125891127); glycine cleavage system H protein: 125887224, gcshb (125902878).

Reaction sequence 6 (genes listed for only part of it):
1) Ammonia <=> L-Glutamine. ATP + L-Glutamate + Ammonia <=> ADP + Orthophosphate + L-Glutamine (R00253, EC 6.3.1.2). Catalysed by glutamine synthetase: glulb (125896063), glula (125902120), 125906257.
2) L-Glutamine <=> Carbamoyl phosphate. 2 ATP + L-Glutamine + HCO3- + H2O <=> 2 ADP + Orthophosphate + L-Glutamate + Carbamoyl phosphate (R00575, EC 6.3.5.5). Catalysed by carbamoyl-phosphate synthase / aspartate carbamoyltransferase / dihydroorotase: cad (125896704).
3) Carbamoyl phosphate <=> L-Citrulline. Carbamoyl phosphate + L-Ornithine <=> Orthophosphate + L-Citrulline (R01398, EC 2.1.3.3). Catalysed by ornithine carbamoyltransferase: otc (125899889).
4) L-Citrulline <=> N-(L-Arginino)succinate. ATP + L-Citrulline + L-Aspartate <=> AMP + Diphosphate + N-(L-Arginino)succinate (R01954, EC 6.3.4.5). Catalysed by argininosuccinate synthase: ass1 (125905713).
5) N-(L-Arginino)succinate <=> L-Arginine. N-(L-Arginino)succinate <=> Fumarate + L-Arginine (R01086, EC 4.3.2.1). Catalysed by argininosuccinate lyase: asl (125898467).
6) L-Arginine <=> CO2 + Ammonia. Reaction R13308. No gene is listed for this step.

Reaction sequence 7 (genes listed for only part of it):
1) Acetyl-CoA + Oxaloacetate <=> Citrate. Citrate + CoA <=> Acetyl-CoA + H2O + Oxaloacetate (R00351, EC 2.3.3.1). Catalysed by citrate synthase: cs (125891368).
2) Citrate <=> cis-Aconitate. Citrate <=> cis-Aconitate + H2O (R01325, EC 4.2.1.3). Catalysed by aconitate hydratase: 125878932, aco2 (125880335), aco1 (125884062).
3) cis-Aconitate <=> Isocitrate. Isocitrate <=> cis-Aconitate + H2O (R01900, EC 4.2.1.3). Catalysed by aconitate hydratase: 125878932, aco2, aco1.
4) Isocitrate <=> Glyoxylate. Reaction R00479. No gene is listed for this step.
5) Acetyl-CoA + Glyoxylate => (S)-Malate. Reaction R00472 or R00473 then R10612. No gene is listed for this step.
6) (S)-Malate <=> Oxaloacetate. (S)-Malate + NAD+ <=> Oxaloacetate + NADH + H+ (R00342, EC 1.1.1.37). Catalysed by malate dehydrogenase: 125886379, mdh1ab (125903213); malate dehydrogenase: mdh2 (125892830).

Further reactions:
  Obtusifoliol <=> 4alpha-Methyl-5alpha-ergosta-8,14,24(28)-trien-3beta-ol. Obtusifoliol + 3 [Reduced NADPH---hemoprotein reductase] + 3 Oxygen <=> 4alpha-Methyl-5alpha-ergosta-8,14,24(28)-trien-3beta-ol + Formate + 3 [Oxidized NADPH---hemoprotein reductase] + 4 H2O (R05731, EC 1.14.14.154). Catalysed by sterol 14alpha-demethylase: cyp51a1.
  4alpha-Methyl-5alpha-ergosta-8,14,24(28)-trien-3beta-ol <=> 4alpha-Methylfecosterol. 4alpha-Methyl-5alpha-ergosta-8,14,24(28)-trien-3beta-ol + NADPH + H+ <=> 4alpha-Methylfecosterol + NADP+ (R07483, EC 1.3.1.70). Catalysed by Delta14-sterol reductase: tm7sf2.
  4alpha-Methylfecosterol <=> 24-Methylenelophenol (R07484, EC 5.3.3.5). Catalysed by cholestenol Delta-isomerase: 125892405.
  Delta7-Avenasterol <=> 5-Dehydroavenasterol. Delta7-Avenasterol + 2 Ferrocytochrome b5 + Oxygen + 2 H+ <=> 5-Dehydroavenasterol + 2 Ferricytochrome b5 + 2 H2O (R07486, EC 1.14.19.20). Catalysed by Delta7-sterol 5-desaturase: 125888051, sc5d.
  5-Dehydroavenasterol <=> Isofucosterol (R07487, EC 1.3.1.21). Catalysed by 7-dehydrocholesterol reductase: dhcr7 (125904915).
  Isofucosterol <=> beta-Sitosterol. Isofucosterol + NADPH + H+ <=> beta-Sitosterol + NADP+ (R07488, EC 1.3.1.-). Catalysed by Delta24-sterol reductase: dhcr24 (125896163).
  5-Dehydroepisterol <=> 24-Methylenecholesterol (R07492, EC 1.3.1.21). Catalysed by 7-dehydrocholesterol reductase: dhcr7.
  24-Methylenecholesterol <=> Campesterol. 24-Methylenecholesterol + NADPH + H+ <=> Campesterol + NADP+ (R07493, EC 1.3.1.-). Catalysed by Delta24-sterol reductase: dhcr24.
  OPC8-CoA <=> trans-2-Enoyl-OPC8-CoA. OPC8-CoA + FAD <=> trans-2-Enoyl-OPC8-CoA + FADH2 (R07888, EC 1.3.3.6). Catalysed by acyl-CoA oxidase: acox3 (125884066), acox1 (125884803).
  3-Oxo-OPC8-CoA <=> OPC6-CoA. OPC6-CoA + Acetyl-CoA <=> CoA + 3-Oxo-OPC8-CoA (R07891, EC 2.3.1.16). Catalysed by acetyl-CoA acyltransferase 1: acaa1.
  OPC6-CoA <=> trans-2-Enoyl-OPC6-CoA. OPC6-CoA + FAD <=> trans-2-Enoyl-OPC6-CoA + FADH2 (R07892, EC 1.3.3.6). Catalysed by acyl-CoA oxidase: acox3, acox1.
  3-Oxo-OPC6-CoA <=> OPC4-CoA. OPC4-CoA + Acetyl-CoA <=> CoA + 3-Oxo-OPC6-CoA (R07895, EC 2.3.1.16). Catalysed by acetyl-CoA acyltransferase 1: acaa1.
  OPC4-CoA <=> trans-2-Enoyl-OPC4-CoA. OPC4-CoA + FAD <=> trans-2-Enoyl-OPC4-CoA + FADH2 (R07896, EC 1.3.3.6). Catalysed by acyl-CoA oxidase: acox3, acox1.
  3-Oxo-OPC4-CoA <=> (+)-7-Isojasmonic acid CoA. (+)-7-Isojasmonic acid CoA + Acetyl-CoA <=> CoA + 3-Oxo-OPC4-CoA (R07899, EC 2.3.1.16). Catalysed by acetyl-CoA acyltransferase 1: acaa1.
  3-Methyl-2-oxobutanoic acid <=> L-Valine. L-Valine + 2-Oxoglutarate <=> 3-Methyl-2-oxobutanoic acid + L-Glutamate (R01214, EC 2.6.1.42). Catalysed by branched-chain amino acid aminotransferase: bcat2 (125880060), bcat1 (125883145).
  (S)-3-Methyl-2-oxopentanoic acid <=> L-Isoleucine. L-Isoleucine + 2-Oxoglutarate <=> (S)-3-Methyl-2-oxopentanoic acid + L-Glutamate (R02199, EC 2.6.1.42). Catalysed by branched-chain amino acid aminotransferase: bcat2, bcat1.
  L-Glutamate <=> L-Glutamyl-tRNA(Glu). tRNA(Glu) + L-Glutamate + ATP <=> L-Glutamyl-tRNA(Glu) + Diphosphate + AMP (R05578, EC 6.1.1.17). Catalysed by glutamyl-tRNA synthetase: ears2 (125883906); bifunctional glutamyl/prolyl-tRNA synthetase: eprs1 (125881373).
  alpha-D-Sedoheptulopyranose 7-phosphate <=> 2-epi-5-epi-Valiolone. alpha-D-Sedoheptulopyranose 7-phosphate <=> 2-epi-5-epi-Valiolone + Orthophosphate (R10937, EC 4.2.3.152). Catalysed by 2-epi-5-epi-valiolone synthase: eevs (125895543).
  Riboflavin <=> FMN. ATP + Riboflavin <=> ADP + FMN (R00549, EC 2.7.1.26). Catalysed by riboflavin kinase: rfk (125890524).
  FMN <=> FAD. ATP + FMN <=> Diphosphate + FAD (R00161, EC 2.7.7.2). Catalysed by FAD synthetase: flad1 (125893476).
  4-Hydroxybenzoate + all-trans-Polyprenyl diphosphate <=> 4-Hydroxy-3-polyprenylbenzoate. all-trans-Polyprenyl diphosphate + 4-Hydroxybenzoate <=> 4-Hydroxy-3-polyprenylbenzoate + Diphosphate (R05000, EC 2.5.1.39). Catalysed by 4-hydroxybenzoate polyprenyltransferase: coq2 (125890039).
  2-Methoxy-6-all-trans-polyprenyl-1,4-benzoquinol <=> 5-Methoxy-2-methyl-3-(all-trans-polyprenyl)benzene-1,4-diol. S-Adenosyl-L-methionine + 2-Methoxy-6-all-trans-polyprenyl-1,4-benzoquinol <=> S-Adenosyl-L-homocysteine + 5-Methoxy-2-methyl-3-(all-trans-polyprenyl)benzene-1,4-diol (R09737, EC 2.1.1.201). Catalysed by 2-methoxy-6-polyprenyl-1,4-benzoquinol methylase: coq5 (125890129).
  5-Methoxy-2-methyl-3-(all-trans-polyprenyl)benzene-1,4-diol <=> 3-Demethylubiquinol. 5-Methoxy-2-methyl-3-(all-trans-polyprenyl)benzene-1,4-diol + Reduced acceptor + Oxygen <=> 3-Demethylubiquinol + Acceptor + H2O (R12067, EC 1.14.99.60). Catalysed by 3-demethoxyubiquinol 3-hydroxylase: coq7 (125886086).
  D-Fructose 6-phosphate <=> D-Mannose 6-phosphate. D-Mannose 6-phosphate <=> D-Fructose 6-phosphate (R00772, EC 5.3.1.8). Catalysed by mannose-6-phosphate isomerase: mpi (125886940).
  D-Mannose 6-phosphate <=> D-Mannose 1-phosphate (R01818, EC 5.4.2.8). Catalysed by phosphomannomutase: pmm1 (125879208), pmm2 (125885385).
  D-Mannose 1-phosphate <=> GDP-mannose. GTP + D-Mannose 1-phosphate <=> Diphosphate + GDP-mannose (R00885, EC 2.7.7.13). Catalysed by mannose-1-phosphate guanylyltransferase: gmppb (125889804), gmppaa (125899670).
  L-Methionine <=> S-Adenosyl-L-methionine. Orthophosphate + Diphosphate + S-Adenosyl-L-methionine <=> ATP + L-Methionine + H2O (R00177, EC 2.5.1.6). Catalysed by S-adenosylmethionine synthetase: mat2al (125878693), 125880393, mat2ab (125890336), mat2b (125898941), mat1a (125903387), mat2aa (125906210).
  L-Tryptophan <=> Tryptamine. L-Tryptophan <=> Tryptamine + CO2 (R00685, EC 4.1.1.105, 4.1.1.28). Catalysed by aromatic-L-amino-acid/L-tryptophan decarboxylase: ddc (125893701).
  Amylose <=> Starch (R02110, EC 2.4.1.18). Catalysed by 1,4-alpha-glucan branching enzyme: gbe1b (125888650).
  L-Aspartate <=> beta-Alanine. L-Aspartate <=> beta-Alanine + CO2 (R00489, EC 4.1.1.11, 4.1.1.15). Catalysed by glutamate decarboxylase: gad2 (125881931), 125900054, 125901579, gad3 (125902807); sulfinoalanine decarboxylase / aspartate 1-decarboxylase: csad (125891504).
  dTDP-glucose <=> dTDP-4-oxo-6-deoxy-D-glucose. dTDP-glucose <=> dTDP-4-oxo-6-deoxy-D-glucose + H2O (R06513, EC 4.2.1.46). Catalysed by dTDP-glucose 4,6-dehydratase: 125885184.
  Phenylpyruvate <=> L-Phenylalanine. L-Phenylalanine + 2-Oxoglutarate <=> Phenylpyruvate + L-Glutamate (R00694, EC 2.6.1.1, 2.6.1.5). Catalysed by tyrosine aminotransferase: tat (125887145); aspartate aminotransferase, cytoplasmic: 125885351, got1l1 (125890577), got1 (125903773); aspartate aminotransferase, mitochondrial: got2b (125903100).
  24-Methylenecholesterol <=> 24-epi-Campesterol. 24-Methylenecholesterol + NADPH + H+ <=> 24-epi-Campesterol + NADP+ (R11096, EC 1.3.1.-). Catalysed by Delta24-sterol reductase: dhcr24.
  trans,trans-Farnesyl diphosphate <=> ditrans,polycis-Polyprenyl diphosphate. trans,trans-Farnesyl diphosphate + n Isopentenyl diphosphate <=> ditrans,polycis-Polyprenyl diphosphate + n Diphosphate (R05556, EC 2.5.1.87). Catalysed by ditrans,polycis-polyprenyl diphosphate synthase: dhdds (125893634); dehydrodolichyl diphosphate syntase complex subunit NUS1: nus1 (125897325).
  trans,trans-Farnesyl diphosphate <=> all-trans-Decaprenyl diphosphate. trans,trans-Farnesyl diphosphate + 7 Isopentenyl diphosphate <=> all-trans-Decaprenyl diphosphate + 7 Diphosphate (R09249, EC 2.5.1.91). Catalysed by decaprenyl-diphosphate synthase subunit 1: pdss1 (125881754); decaprenyl-diphosphate synthase subunit 2: pdss2 (125901122).
  trans,trans-Farnesyl diphosphate <=> S-Farnesyl protein. trans,trans-Farnesyl diphosphate + Protein-cysteine <=> S-Farnesyl protein + Diphosphate (R09844, EC 2.5.1.58). Catalysed by protein farnesyltransferase subunit beta: fntb (125896721); protein farnesyltransferase/geranylgeranyltransferase type-1 subunit alpha: fnta (125894908).
  S-Farnesyl protein <=> Protein C-terminal S-farnesyl-L-cysteine. S-Farnesyl protein + H2O <=> Protein C-terminal S-farnesyl-L-cysteine + Peptide (R09845, EC 3.4.24.84). Catalysed by STE24 endopeptidase: zmpste24 (125900437); intramembrane prenyl-peptidase: rce1a (125883541), 125898387.
  Protein C-terminal S-farnesyl-L-cysteine <=> Protein C-terminal S-farnesyl-L-cysteine methyl ester. S-Adenosyl-L-methionine + Protein C-terminal S-farnesyl-L-cysteine <=> S-Adenosyl-L-homocysteine + Protein C-terminal S-farnesyl-L-cysteine methyl ester (R04496, EC 2.1.1.100). Catalysed by protein-S-isoprenylcysteine O-methyltransferase: icmt (125892034).
  Farnesylcysteine <=> 2-trans,6-trans-Farnesal. Farnesylcysteine + Oxygen + H2O <=> 2-trans,6-trans-Farnesal + L-Cysteine + Hydrogen peroxide (R09562, EC 1.8.3.5, 1.8.3.6). Catalysed by prenylcysteine oxidase / farnesylcysteine lyase: pcyox1 (125905537).
  Lanosterol <=> 4,4-Dimethyl-5alpha-cholesta-8,14,24-trien-3beta-ol. Lanosterol + 6 Reduced ferredoxin + 6 H+ + 3 Oxygen <=> 4,4-Dimethyl-5alpha-cholesta-8,14,24-trien-3beta-ol + Formate + 6 Oxidized ferredoxin + 4 H2O (R12323, EC 1.14.15.36). Catalysed by sterol 14alpha-demethylase: cyp51a1.
  Zymosterol <=> 5alpha-Cholest-8-en-3beta-ol. Zymosterol + NADPH + H+ <=> 5alpha-Cholest-8-en-3beta-ol + NADP+ (R07498, EC 1.3.1.72). Catalysed by Delta24-sterol reductase: dhcr24.
  Acyl-carrier protein + Malonyl-CoA <=> Malonyl-[acyl-carrier protein]. Malonyl-CoA + Acyl-carrier protein <=> CoA + Malonyl-[acyl-carrier protein] (R01626, EC 2.3.1.39). Catalysed by [acyl-carrier-protein] S-malonyltransferase: mcat (125882705).
  Acetyl-CoA + Oxaloacetate <=> Citrate. ATP + Citrate + CoA <=> ADP + Orthophosphate + Acetyl-CoA + Oxaloacetate (R00352, EC 2.3.3.8). Catalysed by ATP citrate (pro-S)-lyase: aclya (125879673), 125880863.
  Acetyl-CoA <=> Malonyl-CoA. ATP + Acetyl-CoA + HCO3- <=> ADP + Orthophosphate + Malonyl-CoA (R00742, EC 6.4.1.2). Catalysed by acetyl-CoA carboxylase / biotin carboxylase 2: acacb (125889833); acetyl-CoA carboxylase / biotin carboxylase 1: acaca (125897833).
  Acetaldehyde <=> Acetate. Acetaldehyde + NAD+ + H2O <=> Acetate + NADH + H+ (R00710, EC 1.2.1.3). Catalysed by aldehyde dehydrogenase (NAD+): aldh16a1 (125879281), 125889087, 125889089, 125892859, aldh3a2b (125898425); aldehyde dehydrogenase family 9 member A1: 125895315, 125895316, aldh9a1b (125902067); aldehyde dehydrogenase family 7 member A1: aldh7a1 (125895605).
  Acetate <=> Acetyl-CoA. ATP + Acetate + CoA <=> AMP + Diphosphate + Acetyl-CoA (R00235, EC 6.2.1.1). Catalysed by acetyl-CoA synthetase: acss2 (125891277), 125896701, acss2l (125901948), 125903262.
  Propanoyl-CoA + Acetyl-CoA <=> 2-Methylacetoacetyl-CoA. Propanoyl-CoA + Acetyl-CoA <=> CoA + 2-Methylacetoacetyl-CoA (R00927, EC 2.3.1.16). Catalysed by acetyl-CoA acyltransferase 2: acaa2; acetyl-CoA acyltransferase: hadhb; acetyl-CoA acyltransferase 1: acaa1.
  cis-beta-D-Glucosyl-2-hydroxycinnamate <=> cis-2-Hydroxycinnamate. cis-beta-D-Glucosyl-2-hydroxycinnamate + H2O <=> cis-2-Hydroxycinnamate + D-Glucose (R04998, EC 3.2.1.21). Catalysed by beta-glucosidase: gba3 (125883557).
  Acetaldehyde <=> Acetate. Acetaldehyde + NADP+ + H2O <=> Acetate + NADPH + H+ (R00711, EC 1.2.1.5). Catalysed by aldehyde dehydrogenase (NAD(P)+): aldh3b1 (125878836), aldh3b4 (125889872).
  Very-long-chain acyl-CoA + Malonyl-CoA <=> Very-long-chain 3-oxoacyl-CoA. Very-long-chain acyl-CoA + Malonyl-CoA <=> Very-long-chain 3-oxoacyl-CoA + CO2 + CoA (R10825, EC 2.3.1.199). Catalysed by elongation of very long chain fatty acids protein 6: 125880397; elongation of very long chain fatty acids protein 5: elovl5 (125903705); elongation of very long chain fatty acids protein 1: elovl1b (125896127), elovl1a (125902401); elongation of very long chain fatty acids protein 4: elovl4a (125893672), 125895390, 125896751, elovl8a (125901954); elongation of very long chain fatty acids protein 7: elovl7a (125891017).
  Malonyl-CoA <=> Dodecanoyl-[acyl-carrier protein]. Malonyl-CoA + Acetyl-CoA <=> Dodecanoyl-[acyl-carrier protein] (R11671). Catalysed by [acyl-carrier-protein] S-malonyltransferase: mcat.
  4-Hydroxybenzoate + all-trans-Nonaprenyl diphosphate <=> 3-Nonaprenyl-4-hydroxybenzoate. all-trans-Nonaprenyl diphosphate + 4-Hydroxybenzoate <=> Diphosphate + 3-Nonaprenyl-4-hydroxybenzoate (R07273, EC 2.5.1.39). Catalysed by 4-hydroxybenzoate polyprenyltransferase: coq2.
  (9Z,12Z,15Z)-Octadecatrienoic acid <=> Stearidonic acid. (9Z,12Z,15Z)-Octadecatrienoic acid + Reduced acceptor + Oxygen <=> Stearidonic acid + Acceptor + 2 H2O (R07861, EC 1.14.19.-). Catalysed by acyl-CoA 6-desaturase (Delta-6 desaturase): fads2 (125887440).
  L-Aspartate <=> Oxaloacetate. L-Aspartate + 2-Oxoglutarate <=> Oxaloacetate + L-Glutamate (R00355, EC 2.6.1.1). Catalysed by aspartate aminotransferase, cytoplasmic: 125885351, got1l1, got1; aspartate aminotransferase, mitochondrial: got2b.
  Pyruvate <=> Phosphoenolpyruvate. ATP + Pyruvate <=> ADP + Phosphoenolpyruvate (R00200, EC 2.7.1.40). Catalysed by pyruvate kinase: pkmb (125887631), pklr (125893015), pkma (125899280).

The pathway described above: Biosynthesis of secondary metabolites - Epinephelus fuscoguttatus (brown-marbled grouper)
KEGG pathway efo01110
Class: Pathway map
